Vitis_vinifera_SEED_model (dengxiao01/model_contorl): Folate biosynthesis
Organism: Vitis vinifera
14 reactions and 5 genes.
The model file names no subsystems; reactions are grouped by the subsystem or pathway that their identifiers have in BiGG, VMH, KEGG or MetaCyc, so a group may be only a fragment of its pathway.

reaction | equation | compartment | EC | gene rule | PMID
rxn00689_c0: Tetrahydrofolate:L-glutamate gamma-ligase (ADP-forming) | ATP + L-Glutamate + Tetrahydrofolate -> ADP + Phosphate + H+ + THF-L-glutamate | cytosol_0 | 6.3.2.17 | GSVIVT01016464001 | -
rxn00689_m0: Tetrahydrofolate:L-glutamate gamma-ligase (ADP-forming) | ATP + L-Glutamate + Tetrahydrofolate -> ADP + Phosphate + H+ + THF-L-glutamate | mitochondria_0 | 6.3.2.17 | GSVIVT01016464001 | -
rxn01257_d0: chorismate:L-glutamine aminotransferase | L-Glutamine + Chorismate <-> L-Glutamate + ADC | stroma_0 | 2.6.1.85 | GSVIVT01016291001 or GSVIVT01016291001 | -
rxn00689_d0: Tetrahydrofolate:L-glutamate gamma-ligase (ADP-forming) | ATP + L-Glutamate + Tetrahydrofolate -> ADP + Phosphate + H+ + THF-L-glutamate | stroma_0 | 6.3.2.17 | GSVIVT01016464001 | -
rxn19071_d0: aminodeoxychorismate lyase d0 | ADC -> Pyruvate + H+ + ABEE | stroma_0 | 4.1.3.38 | GSVIVT01035658001 | -
rxn02503_m0: ATP 2 amino 4 hydroxy 6 hydroxymethyl 7 8 dihydropteridine 6 pyrophosphotransferase m0 | ATP + 6-hydroxymethyl dihydropterin -> AMP + H+ + 2-Amino-4-hydroxy-6-hydroxymethyl-7-8-dihydropteridinediphosphate | mitochondria_0 | 2.7.6.3 | GSVIVT01012238001 | -
rxn02201_m0: 2 amino 4 hydroxy 6 hydroxymethyl 7 8 dihydropteridine diphosphate 4 aminobenzoate 2 amino 4 hydroxydihydropteridine 6 methenyltransferase m0 | ABEE + 2-Amino-4-hydroxy-6-hydroxymethyl-7-8-dihydropteridinediphosphate -> PPi + H+ + Dihydropteroate | mitochondria_0 | 2.5.1.15 | GSVIVT01012238001 | -
rxn19488_m0: 7,8-dihydrofolate synthetase | ATP + L-Glutamate + Dihydropteroate -> ADP + Phosphate + H+ + Dihydrofolate | mitochondria_0 | 6.3.2.12, 6.3.2.17 | unknown gene | -
rxn02504_c0: 2 amino 4 hydroxy 6 D erythro 1 2 3 trihydroxypropyl 7 8 dihydropteridine glycolaldehyde lyase | Dihydroneopterin <-> Glycolaldehyde + 6-hydroxymethyl dihydropterin | cytosol_0 | 4.1.2.25 | unknown gene | -
rxn02503_c0: ATP 2 amino 4 hydroxy 6 hydroxymethyl 7 8 dihydropteridine 6 pyrophosphotransferase | ATP + 6-hydroxymethyl dihydropterin -> AMP + H+ + 2-Amino-4-hydroxy-6-hydroxymethyl-7-8-dihydropteridinediphosphate | cytosol_0 | 2.7.6.3 | GSVIVT01012238001 | -
rxn02201_c0: 2 amino 4 hydroxy 6 hydroxymethyl 7 8 dihydropteridine diphosphate 4 aminobenzoate 2 amino 4 hydroxydihydropteridine 6 methenyltransferase | ABEE + 2-Amino-4-hydroxy-6-hydroxymethyl-7-8-dihydropteridinediphosphate -> PPi + H+ + Dihydropteroate | cytosol_0 | 2.5.1.15 | GSVIVT01012238001 | -
rxn03168_c0: Dihydroneopterin monophosphate dephosphorylase | Phosphate + Dihydroneopterin <-> H2O + Dihydroneopterin phosphate | cytosol_0 | 3.6.1.- | unknown gene | -
rxn03173_c0: Dihydroneopterin triphosphate pyrophosphatase | H2O + 7,8-Dihydroneopterin 3'-triphosphate -> PPi + 2 H+ + Dihydroneopterin phosphate | cytosol_0 | 3.6.1.-, 3.6.1.67 | GSVIVT01011978001 | -
rxn19071_c0: aminodeoxychorismate lyase | ADC -> Pyruvate + H+ + ABEE | cytosol_0 | 4.1.3.38 | GSVIVT01035658001 | -